1415775.6 (emmamglass/PATHGENN): Butanoate metabolism
Organism: Clostridium baratii str. Sullivan
6 reactions and 7 genes.
The model file names no subsystems; reactions are grouped by the subsystem or pathway that their identifiers have in BiGG, VMH, KEGG or MetaCyc, so a group may be only a fragment of its pathway.
The model names genes by KEGG entries, such as cbv:U729_808. These are probably homologs, not this organism's own genes.

1. butanal dehydrogenase (rxn34627_c), EC 1.2.1.10, 1.2.1.57, 1.2.1.87
   Butanal + NAD + CoA <=> NADH + H+ + Butyryl-CoA  (cytosol)
   Genes: cbv:U729_808 or dsa:Desal_0467

2. Butanoyl-Coa:Phosphate Butanoyltransferase (rxn00871_c), EC 2.3.1.19
   Butyryl-CoA + Phosphate <=> Butanoylphosphate + CoA  (cytosol)
   Genes: cbv:U729_1408 or ddf:DEFDS_1240

3. Atp:Butanoate 1-Phosphotransferase (rxn01236_c), EC 2.7.2.7
   Butyrate + ATP <=> ADP + Butanoylphosphate  (cytosol)
   Genes: cbv:U729_1409

4. rxn02527 (rxn02527_c), EC 1.1.1.-
   NADH + H+ + Butanal <=> n-Butanol + NAD  (cytosol)
   Genes: cbv:U729_104

5. ENZRXN-201-RXN (rxn19673_c), EC 1.1.1.-
   NADPH + H+ + Butanal <=> NADP + n-Butanol  (cytosol)
   Genes: cbv:U729_104

6. RXN-8889 (rxn25216_c), EC 2.8.3.-
   4-Hydroxybutanoate + Acetyl-CoA <=> 4-Hydroxybutyryl-CoA + Acetate  (cytosol)
   Genes: cbv:U729_2515

Genes: cbv:U729_1408, ddf:DEFDS_1240, cbv:U729_808, dsa:Desal_0467, cbv:U729_1409, cbv:U729_104, cbv:U729_2515